AGORA2 Clostridium botulinum F str Langeland: Xylene degradation
Organism: Clostridium botulinum F str Langeland
3 reactions and 2 genes.

1. 2-Hydroxy-3-carboxy-6-oxo-7-methylocta-2,4-dienoate carboxy-lyase
   2-Hydroxy-3-carboxy-6-oxo-7-methylocta-2,4-dienoate + proton <=> 2-Hydroxy-6-oxo-7-methylocta-2,4-dienoate + Carbon dioxide  (cytosol)
   Genes: WP_011988045.1

2. 2-Hydroxy-6-oxo-7-methylocta-2,4-dienoate acylhydrolase
   2-Hydroxy-6-oxo-7-methylocta-2,4-dienoate + Water <=> proton + Isobutyrate, 2-Methylpropanoate + 2-Oxopent-4-enoate  (cytosol)
   Genes: CLI_RS05015

3. 2-hydroxymuconic semi-aldehyde (m-xylene)
   Acetate + proton + 2-Oxopent-4-enoate <=> 2-Hydroxy-6-oxo-hept-2,4-dienoate + Water  (cytosol)
   Genes: CLI_RS05015